One subsystem of Caulo_base (Unsaif/metabolic_modelling_advancements), a genome-scale metabolic model of an organism or community that the file does not name: 19 reactions and 24 genes.
The model file names no subsystems; reactions are grouped by the subsystem or pathway that their identifiers have in BiGG, VMH, KEGG or MetaCyc, so a group may be only a fragment of its pathway.

reaction | equation | compartment | EC | gene rule | PMID
3-deoxy-D-arabino-heptulosonate 7-phosphate synthetase | D-Erythrose 4-phosphate + H2O + Phosphoenolpyruvate -> 2-Dehydro-3-deoxy-D-arabino-heptonate 7-phosphate + Phosphate | cytosol | 2.5.1.54 | YP_002516836.1 or YP_002517758.1 | -
3-dehydroquinate synthase | 2-Dehydro-3-deoxy-D-arabino-heptonate 7-phosphate -> 3-Dehydroquinate + Phosphate | cytosol | 4.2.3.4 | YP_002518477.1 | -
3-dehydroquinate dehydratase, irreversible | 3-Dehydroquinate -> 3-Dehydroshikimate + H2O | cytosol | 4.2.1.10 | YP_002517332.1 | -
Shikimate dehydrogenase | 3-Dehydroshikimate + H+ + NADPH <-> NADP+ + Shikimate | cytosol | 1.1.1.282 | YP_002515378.1 | -
Shikimate kinase | ATP + Shikimate -> ADP + H+ + Shikimate 5-phosphate | cytosol | 2.7.1.71 | YP_002518476.1 | -
3-phosphoshikimate 1-carboxyvinyltransferase | Phosphoenolpyruvate + Shikimate 5-phosphate <-> 5-O-(1-Carboxyvinyl)-3-phosphoshikimate + Phosphate | cytosol | 2.5.1.19 | YP_002519077.1 | -
Chorismate synthase | 5-O-(1-Carboxyvinyl)-3-phosphoshikimate -> Chorismate + Phosphate | cytosol | 4.2.3.5 | YP_002518629.1 | -
Anthranilate synthase | Chorismate + L-Glutamine -> Anthranilate + L-Glutamate + H+ + Pyruvate | cytosol | 4.1.3.27 | YP_002517347.1 or (YP_002517345.1 and YP_002517347.1) | -
Anthranilate phosphoribosyltransferase | Anthranilate + 5-Phospho-alpha-D-ribose 1-diphosphate -> Diphosphate + N-(5-Phospho-D-ribosyl)anthranilate | cytosol | 2.4.2.18 | YP_002517347.1 or YP_002517348.1 | -
Phosphoribosylanthranilate isomerase (irreversible) | N-(5-Phospho-D-ribosyl)anthranilate -> 1-(2-Carboxyphenylamino)-1-deoxy-D-ribulose 5-phosphate | cytosol | 5.3.1.24 | YP_002519032.1 | -
Indole-3-glycerol-phosphate synthase | 1-(2-Carboxyphenylamino)-1-deoxy-D-ribulose 5-phosphate + H+ -> C'-(3-Indolyl)-glycerol 3-phosphate + CO2 + H2O | cytosol | 4.1.1.48 | YP_002517349.1 | -
Tryptophan synthase (indoleglycerol phosphate) | C'-(3-Indolyl)-glycerol 3-phosphate + L-Serine -> Glyceraldehyde 3-phosphate + H2O + L-Tryptophan | cytosol | 4.2.1.20 | YP_002519030.1 and YP_002519031.2 | -
Tryptophan synthase (indoleglycerol phosphate) | C'-(3-Indolyl)-glycerol 3-phosphate -> Glyceraldehyde 3-phosphate + Indole | cytosol | 4.2.1.20 | YP_002519030.1 | -
Tryptophan synthase (indole) | Indole + L-Serine -> H2O + L-Tryptophan | cytosol | 4.2.1.20 | YP_002519031.2 | -
Phenylalanine transaminase | 2-Oxoglutarate + L-Phenylalanine <-> L-Glutamate + Phenylpyruvate | cytosol | 2.6.1.9 | YP_002516148.1 or YP_002516976.1 or YP_002517679.1 or YP_002517990.1 or YP_002518397.1 or YP_002518588.1 | -
Tyrosine transaminase | 2-Oxoglutarate + L-Tyrosine <-> 3-(4-Hydroxyphenyl)pyruvate + L-Glutamate | cytosol | 2.6.1.1, 2.6.1.5, 2.6.1.57 | YP_002516148.1 or YP_002516976.1 or YP_002517679.1 or YP_002517990.1 | -
Chorismate mutase | Chorismate -> Prephenate | cytosol | 5.4.99.5 | YP_002517678.2 | -
Prephenate dehydrogenase | NAD+ + Prephenate -> 3-(4-Hydroxyphenyl)pyruvate + CO2 + NADH | cytosol | 1.3.1.12 | YP_002517680.1 or YP_002519077.1 | -
Prephenate dehydratase | H+ + Prephenate -> CO2 + H2O + Phenylpyruvate | cytosol | 4.2.1.91 | YP_002517678.2 or YP_002518401.1 | -

Genes: YP_002517347.1, YP_002517348.1, YP_002517345.1, YP_002517678.2, YP_002518629.1, YP_002516836.1, YP_002517758.1, YP_002518477.1, YP_002517332.1, YP_002517349.1, YP_002516148.1, YP_002516976.1, YP_002517679.1, YP_002517990.1, YP_002518397.1, YP_002518588.1, YP_002517680.1, YP_002519077.1, YP_002518401.1, YP_002519032.1, YP_002515378.1, YP_002518476.1, YP_002519030.1, YP_002519031.2

Subsystem: Tyrosine, Tryptophan, and Phenylalanine Metabolism